Pathway: Histidine metabolism - Lactiplantibacillus plantarum 16
KEGG pathway lpz00340
Organism: Lactiplantibacillus plantarum 16 (Prokaryotes > Bacteria > Bacilli > Lactiplantibacillus)
The steps and any description are KEGG's general ones. This genome's genes are matched to them by orthology.
Class: Metabolism > Amino acid metabolism

Histidine biosynthesis, PRPP => histidine (module M00026, complete in this genome)
1. 5-Phospho-alpha-D-ribose 1-diphosphate <=> 1-(5-Phospho-D-ribosyl)-ATP. 1-(5-Phospho-D-ribosyl)-ATP + Diphosphate <=> ATP + 5-Phospho-alpha-D-ribose 1-diphosphate (R01071, EC 2.4.2.17). Catalysed by ATP phosphoribosyltransferase: Lp16_2032; ATP phosphoribosyltransferase regulatory subunit: Lp16_2033.
2. 1-(5-Phospho-D-ribosyl)-ATP => Phosphoribosyl-AMP. 1-(5-Phospho-D-ribosyl)-ATP + H2O <=> Phosphoribosyl-AMP + Diphosphate (R04035, EC 3.6.1.31). Catalysed by phosphoribosyl-ATP pyrophosphohydrolase: Lp16_2025.
3. Phosphoribosyl-AMP => 5-(5-Phospho-D-ribosylaminoformimino)-1-(5-phosphoribosyl)-imidazole-4-carboxamide. Phosphoribosyl-AMP + H2O <=> 5-(5-Phospho-D-ribosylaminoformimino)-1-(5-phosphoribosyl)-imidazole-4-carboxamide (R04037, EC 3.5.4.19). Catalysed by phosphoribosyl-AMP cyclohydrolase: Lp16_2026.
4. 5-(5-Phospho-D-ribosylaminoformimino)-1-(5-phosphoribosyl)-imidazole-4-carboxamide <=> N-(5'-Phospho-D-1'-ribulosylformimino)-5-amino-1-(5''-phospho-D-ribosyl)-4-imidazolecarboxamide (R04640, EC 5.3.1.16). Catalysed by phosphoribosylformimino-5-aminoimidazole carboxamide ribotide isomerase: Lp16_2028.
5. N-(5'-Phospho-D-1'-ribulosylformimino)-5-amino-1-(5''-phospho-D-ribosyl)-4-imidazolecarboxamide => D-erythro-1-(Imidazol-4-yl)glycerol 3-phosphate. N-(5'-Phospho-D-1'-ribulosylformimino)-5-amino-1-(5''-phospho-D-ribosyl)-4-imidazolecarboxamide + L-Glutamine <=> D-erythro-1-(Imidazol-4-yl)glycerol 3-phosphate + 1-(5'-Phosphoribosyl)-5-amino-4-imidazolecarboxamide + L-Glutamate (R04558, EC 4.3.2.10). Catalysed by imidazole glycerol-phosphate synthase subunit HisF: Lp16_2027; imidazole glycerol-phosphate synthase subunit HisH: Lp16_2029.
6. D-erythro-1-(Imidazol-4-yl)glycerol 3-phosphate => 3-(Imidazol-4-yl)-2-oxopropyl phosphate. D-erythro-1-(Imidazol-4-yl)glycerol 3-phosphate <=> 3-(Imidazol-4-yl)-2-oxopropyl phosphate + H2O (R03457, EC 4.2.1.19). Catalysed by imidazoleglycerol-phosphate dehydratase: Lp16_2030.
7. 3-(Imidazol-4-yl)-2-oxopropyl phosphate <=> L-Histidinol phosphate. L-Histidinol phosphate + 2-Oxoglutarate <=> 3-(Imidazol-4-yl)-2-oxopropyl phosphate + L-Glutamate (R03243, EC 2.6.1.9). Catalysed by histidinol-phosphate aminotransferase: Lp16_2024.
8. L-Histidinol phosphate => L-Histidinol. L-Histidinol phosphate + H2O <=> L-Histidinol + Orthophosphate (R03013, EC 3.1.3.15). Catalysed by histidinol-phosphatase (PHP family): Lp16_2034.
9. L-Histidinol => L-Histidinal. L-Histidinol + NAD+ <=> L-Histidinal + NADH + H+ (R03012, EC 1.1.1.23). Catalysed by histidinol dehydrogenase: Lp16_2031.
10. L-Histidinal => L-Histidine. L-Histidinal + H2O + NAD+ <=> L-Histidine + NADH + H+ (R01163, EC 1.1.1.23). Catalysed by histidinol dehydrogenase: Lp16_2031.

Further reactions
- Urocanate => Dihydrourocanate. Dihydrourocanate + Acceptor <=> Urocanate + Reduced acceptor (R10330, EC 1.3.99.33). Catalysed by urocanate reductase: Lp16_1092.

Modules complete in this genome
- Histidine biosynthesis, PRPP => histidine (M00026)
